One subsystem of GCA_013009555.1 (dienerlab/2026_strain_course), a genome-scale metabolic model of an organism or community that the file does not name: 23 reactions and 11 genes.

- ATP + Acetate <-> ADP + Acetylphosphate in the cytosol. ATP:acetate phosphotransferase (EC 2.7.2.1), encoded by CP046176_1_1664 or CP046176_1_3752.
- NAD + Ethanol <-> H+ + NADH + Acetaldehyde in the cytosol. Ethanol:NAD+ oxidoreductase (EC 1.1.1.1), encoded by CP046176_1_42.
- Phosphate + Propionyl-CoA <-> CoA + Propionyl phosphate in the cytosol. propanoyl-CoA:phosphate propanoyltransferase (EC 2.3.1.222), encoded by CP046176_1_3751.
- ATP + Propionate <-> ADP + Propionyl phosphate in the cytosol. ATP:propanoate phosphotransferase (EC 2.7.2.15, 2.7.2.1), encoded by CP046176_1_1664 or CP046176_1_3752.
- NAD + Glycerol <-> H+ + NADH + D-Glyceraldehyde in the cytosol. Glycerol:NAD+ oxidoreductase (EC 1.1.1.21), encoded by CP046176_1_1851 or CP046176_1_2644 or CP046176_1_2867 or CP046176_1_3840 or CP046176_1_3841 or CP046176_1_4116 or CP046176_1_42.
- ATP + Butyrate <-> ADP + Butanoylphosphate in the cytosol. ATP:butanoate 1-phosphotransferase (EC 2.7.2.7, 2.7.2.1, 2.7.2.15, 2.7.2.14), encoded by CP046176_1_143.
- NAD + Retinol <-> H+ + NADH + Retinal in the cytosol. Retinol:NAD+ oxidoreductase (EC 1.1.1.1), encoded by CP046176_1_42.
- NADH + Mevaldate -> NAD + Mevalonic acid in the cytosol. (R)-Mevalonate:NAD+ oxidoreductase (EC 1.1.1.1), encoded by CP046176_1_42.
- H+ + NADH + Propanal <-> NAD + Optal in the cytosol. Propane-1,3-diol:NAD+ 1-oxidoreductase (EC 1.1.1.202), encoded by CP046176_1_42.
- NAD + 2-phenylethanol <-> H+ + NADH + alpha-Tolualdehyde in the cytosol. Phenylethylalcohol:NAD+ oxidoreductase (EC 1.1.1.1), encoded by CP046176_1_42.
- H+ + ATP + Isobutyrate <-> ADP + 2-Methylpropionyl phosphate in the cytosol. ATP:branched-chain-fatty-acid 1-phosphotransferase (EC 2.7.2.7, 2.7.2.1, 2.7.2.15, 2.7.2.14), encoded by CP046176_1_143.
- NAD + Tyrosol <-> H+ + NADH + 4-Hydroxyphenylacetaldehyde in the cytosol. 4-Hydroxyphenylethanol:NAD+ oxidoreductase (EC 1.1.1.1), encoded by CP046176_1_42.
- NAD + 5beta-Cholestane-3alpha,7alpha,26-triol <-> H+ + NADH + 3alpha,7alpha-Dihydroxy-5beta-cholestan-26-al in the cytosol. rxn03282 (EC 1.1.1.1), encoded by CP046176_1_42.
- NAD + 3,4-Dihydroxyphenylethyleneglycol <-> H+ + NADH + 3,4-Dihydroxymandelaldehyde in the cytosol. 3,4-Dihydroxyphenylethyleneglycol:NAD+ oxidoreductase (EC 1.1.1.1), encoded by CP046176_1_42.
- NAD + Isoamyl alcohol <-> H+ + NADH + 3-Methylbutanal in the cytosol. 3-Methylbutanol:NAD(P) oxidoreductase (EC 1.1.1.1), encoded by CP046176_1_42.
- NAD + 1-Naphthalenemethanol <-> H+ + NADH + 1-Naphthaldehyde in the cytosol. 1-hydroxymethylnaphthalene:NAD+ oxidoreductase (EC 1.1.1.1), encoded by CP046176_1_42.
- NAD + (2-Naphthyl)methanol <-> H+ + NADH + 2-Naphthaldehyde in the cytosol. (2-naphthyl)methanol:NAD+ oxidoreductase (EC 1.1.1.1), encoded by CP046176_1_42.
- H+ + NADH + Chloral hydrate -> H2O + NAD + Trichloroethanol in the cytosol. Trichloroethanol:NAD+ oxidoreductase (EC 1.1.1.1), encoded by CP046176_1_42.
- H+ + NADH + Aldophosphamide <-> NAD + Alcophosphamide in the cytosol. alcophosphamide:NAD+ oxidoreductase (EC 1.1.1.1), encoded by CP046176_1_42.
- NAD + 2-Phenyl-1,3-propanediol monocarbamate <-> H+ + NADH + 3-Carbamoyl-2-phenylpropionaldehyde in the cytosol. 2-phenyl-1,3-propanediol monocarbamate:NAD+ oxidoreductase (EC 1.1.1.1), encoded by CP046176_1_42.
- NAD + 4-Hydroxy-5-phenyltetrahydro-1,3-oxazin-2-one <-> H+ + NADH + 5-Phenyl-1,3-oxazinane-2,4-dione in the cytosol. 4-hydroxy-5-phenyltetrahydro-1,3-oxazin-2-one:NAD+ oxidoreductase (EC 1.1.1.1), encoded by CP046176_1_42.
- NAD + trans-3-Chloro-2-propene-1-ol <-> H+ + NADH + 3-Chloroallyl aldehyde in the cytosol. trans-3-Chloro-2-propene-1-ol:NAD+ oxidoreductase (EC 1.1.1.1), encoded by CP046176_1_42.
- NAD + cis-3-Chloro-2-propene-1-ol <-> H+ + NADH + cis-3-Chloroallyl aldehyde in the cytosol. cis-3-Chloro-2-propene-1-ol:NAD+ oxidoreductase (EC 1.1.1.1), encoded by CP046176_1_42.

Subsystem: (S)-propane-1,2-diol degradation